Path2Models BMID000000141437: Glyoxylate and dicarboxylate metabolism
Organism: Arcobacter butzleri ED-1
15 reactions and 20 genes.
The model assigns no subsystems; reactions are grouped by the KEGG pathway of their KEGG reaction, so a group may be only a fragment of its pathway. Arrows are two-way because the pipeline did not curate directions.

1. isocitrate hydro-lyase (cis-aconitate-forming) (MNXR30609_i), EC 4.2.1.3
   H2O + cis-aconitate(3-) <=> isocitrate(3-)  (intracellular)
   Genes: ABED_0261 or ABED_1343

2. citrate hydro-lyase (cis-aconitate-forming) (MNXR443_i), EC 4.2.1.3, 4.2.1.4
   H2O + cis-aconitate(3-) <=> citrate  (intracellular)
   Genes: ABED_0261 or ABED_1343

3. acetyl-CoA:oxaloacetate C-acetyltransferase (thioester-hydrolysing) (MNXR1298_i), EC 2.3.3.1, 2.3.3.3, 4.1.3.7
   H2O + acetyl-CoA(4-) + oxaloacetate <=> H(+) + CoA + citrate  (intracellular)
   Genes: ABED_0293 or ABED_1736

4. L-Glutamate:ammonia ligase (ADP-forming) (MNXR32767_i), EC 6.3.1.2
   H(+) + L-glutamine zwitterion + ADP + phosphate <=> NH4(+) + ATP + L-glutamate  (intracellular)
   Genes: ABED_1719

5. 10-Formyltetrahydrofolate amidohydrolase (MNXR2317_i), EC 3.5.1.10
   H2O + 10-formyltetrahydrofolate(2-) <=> H(+) + formate + (6S)-5,6,7,8-tetrahydrofolate  (intracellular)
   Genes: ABED_1026

6. Formate:NAD+ oxidoreductase (MNXR2200_i), EC 1.2.1.2
   formate + NAD(+) <=> NADH(2-) + CO(2)  (intracellular)
   Genes: ABED_1393 or ABED_1394 or ABED_1395 or ABED_1396 or ABED_1408 or ABED_1409

7. (S)-malate:NAD+ oxidoreductase (MNXR3464_i), EC 1.1.1.299, 1.1.1.37, 1.1.1.38
   H(+) + NADH(2-) + oxaloacetate <=> NAD(+) + (S)-malate  (intracellular)
   Genes: ABED_1228

8. Glycolate:NAD+ oxidoreductase (MNXR2759_i), EC 1.1.1.26, 1.1.1.29, 1.1.1.79
   H(+) + NADH(2-) + glyoxylate <=> glycolate + NAD(+)  (intracellular)
   Genes: ABED_1181

9. Glycolate:oxygen 2-oxidoreductase (MNXR2764_i), EC 1.1.3.-, 1.1.3.15
   hydrogen peroxide + glyoxylate <=> glycolate + dioxygen  (intracellular)
   Genes: ABED_1181

10. 2-Phosphoglycolate phosphohydrolase (MNXR4193_i), EC 3.1.3.18
   H2O + 2-phosphonatoglycolate(3-) <=> glycolate + phosphate  (intracellular)
   Genes: ABED_0097 or ABED_1041 or ABED_1948

11. glycolate:NADP+ oxidoreductase (MNXR2760_i), EC 1.1.1.26, 1.1.1.79
   H(+) + NADPH + glyoxylate <=> glycolate + NADP(+)  (intracellular)
   Genes: ABED_1181

12. glycolate:acceptor 2-oxidoreductase (MNXR56637_i), EC 1.1.99.14
   AH2 + glyoxylate <=> glycolate + an oxidized electron acceptor  (intracellular)
   Genes: ABED_1181

13. 5,10-Methylenetetrahydrofolate:glycine hydroxymethyltransferase (MNXR2619_i), EC 2.1.2.1
   (6R)-5,10-methylenetetrahydrofolate + H2O + glycine <=> L-serine + (6S)-5,6,7,8-tetrahydrofolate  (intracellular)
   Genes: ABED_0610 or ABED_1364

14. L-Serine:glyoxylate aminotransferase (MNXR5465_i), EC 2.6.1.45
   L-serine + glyoxylate <=> glycine + 3-hydroxypyruvate  (intracellular)
   Genes: ABED_0610 or ABED_1364

15. R05076 (MNXR59771_i)
   H2O + mesaconyl-C1-CoA <=> (2R,3S)-β-methylmalyl-CoA  (intracellular)
   Genes: ABED_1735